Arginine and proline metabolism in Arcobacter cryaerophilus L406
Subsystem of EMBL GEMs Arcobacter cryaerophilus L406, a genome-scale metabolic model of Arcobacter cryaerophilus L406. It holds 26 reactions and 20 genes.
The model file names no subsystems; reactions are grouped by the subsystem or pathway that their identifiers have in BiGG, VMH, KEGG or MetaCyc, so a group may be only a fragment of its pathway.

1. 4-aminobutyrate transaminase, EC 2.6.1.19
   4-Aminobutanoate + 2-Oxoglutarate => L-Glutamate + Succinic semialdehyde  (cytosol)
   Genes: WP_066222915.1

2. N-acetylglutamate synthase, EC 2.3.1.1
   Acetyl-CoA + L-Glutamate => N-Acetyl-L-glutamate + CoA + H+  (cytosol)
   Genes: WP_066218591.1 or WP_081560661.1

3. Acetylglutamate kinase, EC 2.7.2.8
   N-Acetyl-L-glutamate + ATP => N-Acetyl-L-glutamyl 5-phosphate + ADP  (cytosol)
   Genes: WP_066221619.1

4. N-acetyl-g-glutamyl-phosphate reductase, EC 1.2.1.38
   N-Acetyl-L-glutamate 5-semialdehyde + NADP+ + Phosphate <=> N-Acetyl-L-glutamyl 5-phosphate + H+ + NADPH  (cytosol)
   Genes: WP_066222373.1

5. Acetylornithine transaminase, EC 2.6.1.11
   N2-Acetyl-L-ornithine + 2-Oxoglutarate <=> N-Acetyl-L-glutamate 5-semialdehyde + L-Glutamate  (cytosol)
   Genes: WP_066220963.1 or WP_066222915.1

6. Glutamate 5-kinase, EC 2.7.2.11
   ATP + L-Glutamate => ADP + L-Glutamate 5-phosphate  (cytosol)
   Genes: WP_066157685.1

7. Glutamate-5-semialdehyde dehydrogenase, EC 1.2.1.41
   L-Glutamate 5-phosphate + H+ + NADPH => L-Glutamate 5-semialdehyde + NADP+ + Phosphate  (cytosol)
   Genes: WP_066222496.1

8. L-glutamate 5-semialdehyde dehydratase (spontaneous)
   L-Glutamate 5-semialdehyde => 1-Pyrroline-5-carboxylate + H+ + H2O  (cytosol)
   Genes: none (spontaneous)

9. Pyrroline-5-carboxylate reductase, EC 1.5.1.2
   1-Pyrroline-5-carboxylate + 2 H+ + NADPH => NADP+ + L-Proline  (cytosol)
   Genes: WP_066219757.1

10. Pyrroline-5-carboxylate reductase(nadh), EC 1.5.99.8
   1-Pyrroline-5-carboxylate + 2 H+ + NADH => NAD+ + L-Proline  (cytosol)
   Genes: WP_066219757.1

11. Succinate-semialdehyde dehydrogenase (NAD), EC 1.2.1.24
   H2O + NAD+ + Succinic semialdehyde => 2 H+ + NADH + Succinate  (cytosol)
   Genes: WP_066164754.1

12. Succinate-semialdehyde dehydrogenase (NADP), EC 1.2.1.79
   H2O + NADP+ + Succinic semialdehyde => 2 H+ + NADPH + Succinate  (cytosol)
   Genes: WP_066164754.1

13. Acetylornithine deacetylase, EC 3.5.1.16
   N2-Acetyl-L-ornithine + H2O => Acetate + Ornithine  (cytosol)

14. Ornithine carbamoyltransferase, EC 2.1.3.3
   Carbamoyl phosphate + Ornithine <=> L-Citrulline + H+ + Phosphate  (cytosol)
   Genes: WP_066222928.1

15. Argininosuccinate synthase, EC 6.3.4.5
   L-Aspartate + ATP + L-Citrulline => AMP + N(omega)-(L-Arginino)succinate + H+ + Diphosphate  (cytosol)
   Genes: WP_066218945.1

16. Argininosuccinate lyase, EC 4.3.2.1
   N(omega)-(L-Arginino)succinate <=> L-Arginine + Fumarate  (cytosol)
   Genes: WP_066219720.1

17. Arginine decarboxylase, EC 4.1.1.19
   L-Arginine + H+ => Agmatine + CO2  (cytosol)
   Genes: WP_066220752.1

18. Agmatinase, EC 3.5.3.11
   Agmatine + H2O => Putrescine + Urea  (cytosol)
   Genes: WP_066221907.1

19. Putrescine Transaminase, EC 2.6.1.82
   2-Oxoglutarate + Putrescine => 4-Aminobutanal + L-Glutamate  (cytosol)

20. Spermidine synthase, EC 2.5.1.16
   S-Adenosylmethioninamine + Putrescine => 5-Methylthioadenosine + H+ + Spermidine  (cytosol)
   Genes: WP_066220923.1

21. Methylthioadenosine nucleosidase, EC 3.2.2.9
   5-Methylthioadenosine + H2O => 5-Methylthio-D-ribose + Adenine  (cytosol)
   Genes: WP_066221840.1

22. Glutathionylspermidine synthetase, EC 6.3.1.8, 6.3.1.9
   ATP + Reduced glutathione + Spermidine => ADP + Glutathionylspermidine + H+ + Phosphate  (cytosol)
   Genes: WP_066219073.1

23. Glutathionylspermidine amidase, EC 3.5.1.-, 3.5.1.78
   Glutathionylspermidine + H2O => Reduced glutathione + Spermidine  (cytosol)
   Genes: WP_066219073.1

24. Ornithine transaminase, EC 2.6.1.13
   2-Oxoglutarate + Ornithine => L-Glutamate + L-Glutamate 5-semialdehyde  (cytosol)
   Genes: WP_066220963.1

25. Adenosylmethionine decarboxylase, EC 4.1.1.50
   S-Adenosyl-L-methionine + H+ => S-Adenosylmethioninamine + CO2  (cytosol)

26. Carbamoyl-phosphate synthase (glutamine-hydrolysing), EC 6.3.5.5
   2 ATP + L-Glutamine + H2O + Bicarbonate => 2 ADP + Carbamoyl phosphate + L-Glutamate + 2 H+ + Phosphate  (cytosol)
   Genes: WP_066220642.1 and WP_066220952.1